One subsystem of SRR9220731.asm1 (Gibbons-Lab/2021_microbiome_course_data), a genome-scale metabolic model of an organism or community that the file does not name: 4 reactions and 3 genes.
The model file names no subsystems; reactions are grouped by the subsystem or pathway that their identifiers have in BiGG, VMH, KEGG or MetaCyc, so a group may be only a fragment of its pathway.

1. Dehydroglycine Hydratase
   Dehydroglycine + H2O + H+ => Glyoxylate + Ammonium  (cytosol)
   Genes: none (spontaneous)

2. Glycolate dehydrogenase (NAD), EC 1.1.1.26, 1.1.1.29, 1.1.1.79
   Glyoxylate + H+ + NADH => Glycolate + NAD+  (cytosol)
   Genes: k141_23_29 or k141_44_94

3. Glycolate dehydrogenase (NADP), EC 1.1.1.79
   Glyoxylate + H+ + NADPH => Glycolate + NADP+  (cytosol)
   Genes: k141_44_94

4. Glycerate kinase, EC 2.7.1.31
   ATP + (R)-Glycerate => 3-Phospho-D-glycerate + ADP + H+  (cytosol)
   Genes: k141_53_59

Subsystem: Glyoxylate Metabolism